Glycerolipid metabolism in Lactiplantibacillus plantarum
Subsystem of Lactobacillus plantarum strain LP3 (Tjmoutinho/Lactobacillus), a genome-scale metabolic model of Lactiplantibacillus plantarum. It holds 3 reactions and 8 genes.
The model file names no subsystems; reactions are grouped by the subsystem or pathway that their identifiers have in BiGG, VMH, KEGG or MetaCyc, so a group may be only a fragment of its pathway.

1. ATP:glycerol 3-phosphotransferase (rxn00615_c), EC 2.7.1.30
   ATP + Glycerol <-> ADP + H+ + Glycerol-3-phosphate  (cytosol)
   Genes: 1590_._548_._peg_._341 or 1590_._548_._peg_._703

2. Glycerol:NAD+ oxidoreductase (rxn00763_c), EC 1.1.1.-, 1.1.1.1, 1.1.1.21
   NAD + Glycerol <-> NADH + H+ + D-Glyceraldehyde  (cytosol)
   Genes: 1590_._548_._peg_._1434 or 1590_._548_._peg_._2499 or 1590_._548_._peg_._2646 or 1590_._548_._peg_._297 or 1590_._548_._peg_._3150

3. propane-1,3-diol:NAD+ 1-oxidoreductase (rxn02235_c), EC 1.1.1.202
   NAD + 1,3-Propanediol <-> NADH + H+ + 3-Hydroxypropanal  (cytosol)
   Genes: 1590_._548_._peg_._2645 or 1590_._548_._peg_._2645